Carbon fixation in photosynthetic organisms in Bifidobacterium bifidum (metagenomic species pangenome msp_0419)
Subsystem of Gut microbiome atlas model msp_0419, a genome-scale metabolic model of Bifidobacterium bifidum (metagenomic species pangenome msp_0419). It holds 3 reactions.
The model file names no subsystems; reactions are grouped by the subsystem or pathway that their identifiers have in BiGG, VMH, KEGG or MetaCyc, so a group may be only a fragment of its pathway.

- Phosphate + H+ + D-fructose-6-phosphate → H2O + Acetylphosphate + D-Erythrose4-phosphate in the cytosol. D-Fructose-6-phosphate D-erythrose-4-phosphate-lyase (EC 4.1.2.9, 4.1.2.22), no gene assigned.
- D-fructose-6-phosphate + Glyceraldehyde3-phosphate ⇌ D-Xylulose5-phosphate + D-Erythrose4-phosphate in the cytosol. D-Fructose 6-phosphate:D-glyceraldehyde-3-phosphate glycolaldehyde (EC 2.2.1.1), no gene assigned.
- Sedoheptulose 1,7-bisphosphate ⇌ Glycerone-phosphate + D-Erythrose4-phosphate in the cytosol. Sedoheptulose 1,7-bisphosphate D-glyceraldehyde-3-phosphate-lyase (EC 4.1.2.13), no gene assigned.